Fatty acid biosynthesis in Homo sapiens
Subsystem of blankName (saracardoso/Metabolic_Models), a genome-scale metabolic model of Homo sapiens. It holds 62 reactions and 22 genes.

1. MAR00709, EC 3.1.2.2, 3.1.2.22
   H2O + palmitoyl-CoA -> CoA + H+ + palmitate  (peroxisome)
   Genes: ACOT7 or ACOT2 or PPT1 or BAAT or ACOT4 or ACOT1 or ACOT6 or PPT2 or EGFL8
   Evidence: PMID 10092594, 6151837 Closed in the default model.

2. MAR02172, EC 3.1.2.14, 3.1.2.21
   dodecanoyl-[ACP] + H2O -> [ACP] + H+ + lauric acid  (cytosol)
   Genes: OLAH or FASN

3. MAR02150, EC 2.3.1.85
   [ACP] + acetyl-CoA -> acetyl-[ACP] + CoA  (cytosol)
   Genes: FASN
   Evidence: PMID 11750882, 4452359, 6137188, 7567999, 7834997, 8962082

4. MAR02151, EC 2.3.1.85, 2.3.1.39
   [ACP] + malonyl-CoA -> CoA + malonyl-[ACP]  (cytosol)
   Genes: MCAT or FASN
   Evidence: PMID 11750882, 12882974, 4452359, 6137188, 7567999, 7834997, 8962082

5. 3-Oxoacyl-Acp Synthase, Mitochondrial Polyunsaturated Fatty Acid Biosynthesis (MAR02322), EC 2.3.1.85
   H+ + hexadecanoyl-[ACP] + malonyl-[ACP] -> [ACP] + CO2 + 3-Oxostearoyl-ACP  (cytosol)
   Genes: OXSM
   Evidence: PMID 11750882, 4452359, 6137188, 7567999, 7834997, 8962082

6. Fatty Acid Synthase Polyunsaturated Fatty Acid Biosynthesis (MAR02323), EC 2.3.1.85
   H+ + NADPH + 3-Oxostearoyl-ACP -> NADP+ + 3-Hydroxystearoyl-ACP  (cytosol)
   Genes: FASN
   Evidence: PMID 11750882, 4452359, 6137188, 7567999, 7834997, 8962082

7. Fatty Acid Synthase Polyunsaturated Fatty Acid Biosynthesis (MAR02325), EC 2.3.1.85
   3-Hydroxystearoyl-ACP -> H2O + (2E)-Octadecenoyl-ACP  (cytosol)
   Genes: FASN
   Evidence: PMID 7567999

8. Fatty Acid Synthase Polyunsaturated Fatty Acid Biosynthesis (MAR02327), EC 2.3.1.85
   H+ + NADPH + (2E)-Octadecenoyl-ACP -> NADP+ + Stearoyl-ACP  (cytosol)
   Genes: FASN
   Evidence: PMID 7567999

9. Oleoyl-Acp Hydrolase (MAR02329), EC 2.3.1.85
   H2O + Stearoyl-ACP -> [ACP] + H+ + stearate  (cytosol)
   Genes: OLAH
   Evidence: PMID 7567999

10. MAR02177, EC 3.1.2.14, 2.3.1.85
   H2O + tetradecanoyl-[ACP] -> [ACP] + H+ + myristic acid  (cytosol)
   Genes: OLAH or FASN

11. MAR02182, EC 3.1.2.14, 2.3.1.85
   H2O + hexadecanoyl-[ACP] -> [ACP] + H+ + palmitate  (cytosol)
   Genes: OLAH or FASN
   Evidence: PMID 7567999

12. Fas180 (MAR11305), EC 2.7.1.91
   3 H+ + malonyl-CoA + 2 NADPH + palmitate -> CO2 + CoA + H2O + 2 NADP+ + stearate  (cytosol)
   Evidence: PMID 22041191 Closed in the default model.

13. MAR02248, EC 3.1.2.14, 2.3.1.85
   H2O + tridecanoyl-[ACP] -> [ACP] + H+ + tridecylic acid  (cytosol)
   Genes: OLAH or FASN

14. MAR02253, EC 3.1.2.14, 2.3.1.85
   H2O + pentadecanoyl-[ACP] -> [ACP] + H+ + pentadecylic acid  (cytosol)
   Genes: OLAH or FASN

15. MAR02258, EC 3.1.2.14, 2.3.1.85
   H2O + heptadecanoyl-[ACP] -> [ACP] + H+ + margaric acid  (cytosol)
   Genes: OLAH or FASN

16. Fatty Acyl Coenzyme A Desaturase (N-C18:2CoA -> N-C18:3CoA) (MAR00145), EC 1.14.19.1
   H+ + linolenoyl-CoA + NADH + O2 -> (6Z,9Z,12Z,15Z)-octadecatetraenoyl-CoA + 2 H2O + NAD+  (cytosol)
   Genes: FADS2 Closed in the default model.

17. Fatty-Acyl Coenzyme A Elongation (N-C20:4CoA) (MAR00745), EC 2.3.1.86
   (6Z,9Z,12Z,15Z)-octadecatetraenoyl-CoA + 5 H+ + malonyl-CoA + 4 NADPH + O2 -> (8Z,11Z,14Z,17Z)-eicosatetraenoyl-CoA + CO2 + CoA + 3 H2O + 4 NADP+  (cytosol)
   Genes: ELOVL5 or ELOVL4 or ELOVL6 or ELOVL2
   Evidence: PMID 11138005, 15189125

18. Fatty Acyl Coenzyme A Desaturase (N-C20:4CoA -> N-C20:5CoA) (MAR00186), EC 1.14.19.1
   (8Z,11Z,14Z,17Z)-eicosatetraenoyl-CoA + H+ + NADH + O2 -> (5Z,8Z,11Z,14Z,17Z)-eicosapentaenoyl-CoA + 2 H2O + NAD+  (cytosol)
   Genes: FADS1 Closed in the default model.

19. Fatty-Acyl Coenzyme A Elongation (N-C20:5CoA) (MAR00749), EC 2.3.1.86
   (5Z,8Z,11Z,14Z,17Z)-eicosapentaenoyl-CoA + 5 H+ + malonyl-CoA + 4 NADPH + O2 -> (7Z,10Z,13Z,16Z,19Z)-docosapentaenoyl-CoA + CO2 + CoA + 3 H2O + 4 NADP+  (cytosol)
   Genes: ELOVL5 or ELOVL4 or ELOVL6 or ELOVL2
   Evidence: PMID 11138005, 15189125

20. Fatty Acyl Coenzyme A Desaturase (N-C18:2CoA -> N-C18:3CoA) (MAR00152), EC 1.14.99.25
   H+ + linoleoyl-CoA + NADH + O2 -> gamma-linolenoyl-CoA + 2 H2O + NAD+  (cytosol)
   Genes: FADS2 or FADS1 Closed in the default model.

21. Fatty-Acyl Coenzyme A Elongation (N-C18:3CoA) (MAR00743), EC 2.3.1.86
   gamma-linolenoyl-CoA + 5 H+ + malonyl-CoA + 4 NADPH + O2 -> CO2 + CoA + dihomo-gamma-linolenoyl-CoA + 3 H2O + 4 NADP+  (cytosol)
   Genes: ELOVL5 or ELOVL4 or ELOVL6 or ELOVL2
   Evidence: PMID 11138005, 15189125

22. Fatty Acyl Coenzyme A Desaturase (N-C20:3CoA -> N-C20:4CoA) (MAR00181), EC 1.14.19.1
   dihomo-gamma-linolenoyl-CoA + H+ + NADH + O2 -> arachidonyl-CoA + 2 H2O + NAD+  (cytosol)
   Genes: FADS1 Closed in the default model.

23. Fatty-Acyl Coenzyme A Elongation (N-C20:4CoA) (MAR00747), EC 2.3.1.86
   arachidonyl-CoA + 5 H+ + malonyl-CoA + 4 NADPH + O2 -> (7Z,10Z,13Z,16Z)-docosatetraenoyl-CoA + CO2 + CoA + 3 H2O + 4 NADP+  (cytosol)
   Genes: ELOVL5 or ELOVL4 or ELOVL6 or ELOVL2
   Evidence: PMID 11138005, 15189125

24. Fatty Acyl Coenzyme A Desaturase (N-C22:4CoA -> N-C22:5CoA) (MAR00205), EC 1.14.19.1
   H+ + NADH + O2 + (7Z,10Z,13Z,16Z)-docosatetraenoyl-CoA -> (4Z,7Z,10Z,13Z,16Z)-docosapentaenoyl-CoA + 2 H2O + NAD+  (peroxisome)

25. Fatty Acyl Coenzyme A Desaturase (N-C22:5CoA -> N-C22:6CoA) (MAR00218), EC 1.14.19.1
   H+ + NADH + O2 + (7Z,10Z,13Z,16Z,19Z)-docosapentaenoyl-CoA -> (4Z,7Z,10Z,13Z,16Z,19Z)-docosahexaenoyl-CoA + 2 H2O + NAD+  (peroxisome)

26. Fatty Acyl Coenzyme A Synthase (N-C8:0CoA), Lumped Reaction (MAR01036), EC 2.3.1.86
   acetyl-CoA + 9 H+ + 3 malonyl-CoA + 6 NADPH -> 3 CO2 + 3 CoA + 3 H2O + 6 NADP+ + octanoyl-CoA  (cytosol)
   Genes: FASN
   Evidence: PMID 11756679, 15507492, 2669958

27. Fatty Acyl Coenzyme A Synthase (N-C10:0CoA) (MAR01012), EC 2.3.1.86
   3 H+ + malonyl-CoA + 2 NADPH + octanoyl-CoA -> CO2 + CoA + decanoyl-CoA + H2O + 2 NADP+  (cytosol)
   Evidence: PMID 11756679, 15507492, 2669958 Closed in the default model.

28. Fatty-Acyl Coenzyme A Synthase (N-C12:0CoA) (MAR01019), EC 2.3.1.86
   decanoyl-CoA + 3 H+ + malonyl-CoA + 2 NADPH -> CO2 + CoA + H2O + lauroyl-CoA + 2 NADP+  (cytosol)
   Evidence: PMID 11756679, 15507492 Closed in the default model.

29. Fatty-Acyl Coenzyme A Synthase (N-C14:0CoA) (MAR01024), EC 2.3.1.86
   3 H+ + lauroyl-CoA + malonyl-CoA + 2 NADPH -> CO2 + CoA + H2O + myristoyl-CoA + 2 NADP+  (cytosol)
   Evidence: PMID 11756679, 15507492, 2669958 Closed in the default model.

30. Fatty-Acyl Coenzyme A Synthase (N-C16:0CoA) (MAR01031), EC 2.3.1.86
   3 H+ + malonyl-CoA + myristoyl-CoA + 2 NADPH -> CO2 + CoA + H2O + 2 NADP+ + palmitoyl-CoA  (cytosol)
   Evidence: PMID 11756679, 15507492, 2669958 Closed in the default model.

31. Palmitoyl Coenzyme A Desaturase (N-C16:0CoA -> N-C16:1CoA) (MAR00144), EC 1.14.19.1
   H+ + NADH + O2 + palmitoyl-CoA -> 2 H2O + NAD+ + palmitoleoyl-CoA  (cytosol)
   Genes: SCD
   Evidence: PMID 14967823 Closed in the default model.

32. RE3241C (MAR03618), EC 2.3.1.16
   H+ + malonyl-CoA + palmitoleoyl-CoA -> CO2 + CoA + 3-Oxo-Cis-9-Octadecenoyl Coenzyme A  (cytosol)
   Genes: ELOVL5 or ELOVL4 or ELOVL6 or ELOVL2
   Evidence: PMID 10970790

33. RE3242C (MAR03620), EC 2.3.1.16
   H+ + NADPH + 3-Oxo-Cis-9-Octadecenoyl Coenzyme A <-> NADP+ + 3(S)-Hydroxy-Cis-9-Octadecenoyl Coenzyme A  (cytosol)
   Evidence: PMID 10970790

34. RE3243C (MAR03623), EC 4.2.1.17
   3(S)-Hydroxy-Cis-9-Octadecenoyl Coenzyme A <-> H2O + Trans,Cis-2,9-Octadecadienoyl Coenzyme A  (cytosol)
   Evidence: PMID 10970790, 11567032, 2114179

35. RE3244C (MAR03745), EC 5.1.99.4
   H+ + NADPH + Trans,Cis-2,9-Octadecadienoyl Coenzyme A <-> NADP+ + oleoyl-CoA  (cytosol)
   Evidence: PMID 10970790

36. Fatty Acyl Coenzyme A Desaturase (N-C18:1CoA -> N-C18:2CoA) (MAR00149), EC 1.14.99.25
   H+ + NADH + O2 + oleoyl-CoA -> (6Z,9Z)-octadecadienoyl-CoA + 2 H2O + NAD+  (cytosol)
   Genes: FADS2 Closed in the default model.

37. Fatty-Acyl Coenzyme A Synthase (N-C18:0CoA) (MAR01032), EC 2.3.1.86
   3 H+ + malonyl-CoA + 2 NADPH + palmitoyl-CoA -> CO2 + CoA + H2O + 2 NADP+ + stearoyl-CoA  (cytosol)
   Evidence: PMID 11756679, 15507492, 2669958 Closed in the default model.

38. Stearoyl Coenzyme A Desaturase (N-C18:0CoA -> N-C18:1CoA) (MAR00146), EC 1.14.19.1
   H+ + NADH + O2 + stearoyl-CoA -> 2 H2O + NAD+ + oleoyl-CoA  (cytosol)
   Genes: SCD
   Evidence: PMID 14967823 Closed in the default model.

39. Stearoyl Coenzyme A Desaturase (N-C18:0CoA -> N-C18:1CoA) (MAR00147), EC 1.14.19.1
   H+ + NADH + O2 + stearoyl-CoA -> 2 H2O + NAD+ + 11-Octadecenoyl Coenzyme A  (cytosol)
   Genes: SCD
   Evidence: PMID 14967823 Closed in the default model.

40. Fatty Acyl Coenzyme A Desaturase (N-C18:1CoA -> N-C18:2CoA) (MAR00150), EC 1.14.19.1
   H+ + NADH + O2 + 11-Octadecenoyl Coenzyme A -> (6Z,9Z)-octadecadienoyl-CoA + 2 H2O + NAD+  (cytosol)
   Genes: FADS2 Closed in the default model.

41. Stearoyl Coenzyme A Desaturase (N-C18:0CoA -> N-C18:1CoA) (MAR00148), EC 1.14.19.1
   H+ + NADH + O2 + stearoyl-CoA -> (2E)-octadecenoyl-CoA + 2 H2O + NAD+  (cytosol)
   Genes: SCD
   Evidence: PMID 14967823 Closed in the default model.

42. Fatty Acyl Coenzyme A Desaturase (N-C18:1CoA -> N-C18:2CoA) (MAR00151), EC 1.14.99.25
   (2E)-octadecenoyl-CoA + H+ + NADH + O2 -> (6Z,9Z)-octadecadienoyl-CoA + 2 H2O + NAD+  (cytosol)
   Genes: FADS2 Closed in the default model.

43. Desaturation of Myristic Acid to 9-Tetradecenoic Acid (MAR09938), EC 1.14.19.1
   H+ + myristoyl-CoA + NADH + O2 -> 2 H2O + NAD+ + Tetradecenoyl Coenzyme A (N-C14:1)  (cytosol)
   Genes: FADS2 Closed in the default model.

44. B-Ketoacyl Synthetase (Palmitate, N-C16:0) (MAR01471), EC 2.3.1.85
   acetyl-CoA + 20 H+ + 7 malonyl-CoA + 14 NADPH -> 7 CO2 + 8 CoA + 6 H2O + 14 NADP+ + palmitate  (cytosol)
   Evidence: PMID 11756679, 15507492, 2669958 Closed in the default model.

45. (3R)-3-Hydroxytetradecanoyl-[Acyl-Carrier-Protein]:NADP+ Oxidoreductase Fatty Acid Biosynthesis (MAR02185), EC 2.3.1.85
   HMA + NADP+ -> 3-oxotetradecanoyl-[ACP] + H+ + NADPH  (cytosol)
   Genes: FASN
   Evidence: PMID 11750882, 4452359, 6137188, 7567999, 7834997, 8962082

46. RE0569E (MAR02494)
   H+ + malonyl-CoA + eicosanoyl-CoA -> CO2 + CoA + 3-oxodocosanoyl-CoA  (extracellular)
   Genes: LOXL2
   Evidence: PMID 10479480 Closed in the default model.

47. RE3241R (MAR03619), EC 2.3.1.16
   H+ + malonyl-CoA + palmitoleoyl-CoA -> CO2 + CoA + 3-Oxo-Cis-9-Octadecenoyl Coenzyme A  (endoplasmic reticulum)
   Genes: ELOVL5 or ELOVL1 or ELOVL6 or ELOVL2
   Evidence: PMID 10970790

48. RE3242R (MAR03621), EC 4.2.1.17
   H+ + NADPH + 3-Oxo-Cis-9-Octadecenoyl Coenzyme A <-> NADP+ + 3(S)-Hydroxy-Cis-9-Octadecenoyl Coenzyme A  (endoplasmic reticulum)
   Genes: ELOVL1
   Evidence: PMID 10970790

49. RE3243R (MAR03624), EC 4.2.1.17
   3(S)-Hydroxy-Cis-9-Octadecenoyl Coenzyme A <-> H2O + Trans,Cis-2,9-Octadecadienoyl Coenzyme A  (endoplasmic reticulum)
   Genes: ELOVL1
   Evidence: PMID 10970790, 11567032, 2114179

50. RE3244R (MAR03749)
   H+ + NADPH + Trans,Cis-2,9-Octadecadienoyl Coenzyme A <-> NADP+ + oleoyl-CoA  (endoplasmic reticulum)
   Genes: ELOVL1
   Evidence: PMID 10970790

51. RE3224R (MAR03604)
   H+ + malonyl-CoA + oleoyl-CoA -> CO2 + CoA + 3-oxo-11-cis-eicosenoyl-CoA  (endoplasmic reticulum)
   Genes: ELOVL5 or ELOVL1 or ELOVL6 or ELOVL2
   Evidence: PMID 10970790

52. RE3227R (MAR03607)
   H+ + NADPH + 3-oxo-11-cis-eicosenoyl-CoA <-> NADP+ + 3(S)-hydroxy-11-cis-eicosenoyl-CoA  (endoplasmic reticulum)
   Genes: ELOVL1
   Evidence: PMID 10970790

53. RE3228R (MAR03608)
   3(S)-hydroxy-11-cis-eicosenoyl-CoA <-> H2O + trans,cis-2,11-eicosadienoyl-CoA  (endoplasmic reticulum)
   Genes: ELOVL1
   Evidence: PMID 10970790

54. RE3229R (MAR03609)
   H+ + NADPH + trans,cis-2,11-eicosadienoyl-CoA <-> (11Z)-eicosenoyl-CoA + NADP+  (endoplasmic reticulum)
   Genes: ELOVL1
   Evidence: PMID 10970790

55. RE3225R (MAR03605)
   (11Z)-eicosenoyl-CoA + H+ + malonyl-CoA -> CO2 + CoA + 3-oxo-13cis-docosenoyl-CoA  (endoplasmic reticulum)
   Genes: ELOVL5 or ELOVL1 or ELOVL6 or ELOVL2
   Evidence: PMID 10970790

56. RE3230R (MAR03610)
   H+ + NADPH + 3-oxo-13cis-docosenoyl-CoA <-> NADP+ + 3(S)-hydroxy-13-cis-docosenoyl-CoA  (endoplasmic reticulum)
   Genes: ELOVL1
   Evidence: PMID 10970790

57. RE3231R (MAR03611)
   3(S)-hydroxy-13-cis-docosenoyl-CoA <-> H2O + trans,cis-2,13-docosadienoyl-CoA  (endoplasmic reticulum)
   Genes: ELOVL1
   Evidence: PMID 10970790

58. RE3232R (MAR03612)
   H+ + NADPH + trans,cis-2,13-docosadienoyl-CoA <-> (13Z)-docosenoyl-CoA + NADP+  (endoplasmic reticulum)
   Genes: ELOVL1
   Evidence: PMID 10970790

59. RE3226R (MAR03606)
   (13Z)-docosenoyl-CoA + H+ + malonyl-CoA -> CO2 + CoA + 3-oxo-cis-15-tetracosaenoyl-CoA  (endoplasmic reticulum)
   Genes: ELOVL5 or ELOVL1 or ELOVL6 or ELOVL2
   Evidence: PMID 10970790

60. RE3234R (MAR03615), EC 1.1.1.35
   H+ + NADPH + 3-oxo-cis-15-tetracosaenoyl-CoA <-> NADP+ + 3(S)-hydroxy-cis-15-tetracosaenoyl-CoA  (endoplasmic reticulum)
   Genes: ELOVL1
   Evidence: PMID 10970790

61. RE3235R (MAR03616), EC 1.1.1.35
   3(S)-hydroxy-cis-15-tetracosaenoyl-CoA <-> H2O + trans,cis-2,15-tetracosadienoyl-CoA  (endoplasmic reticulum)
   Genes: ELOVL1
   Evidence: PMID 10970790

62. RE3236R (MAR03617)
   H+ + NADPH + trans,cis-2,15-tetracosadienoyl-CoA <-> (15Z)-tetracosenoyl-CoA + NADP+  (endoplasmic reticulum)
   Genes: ELOVL1
   Evidence: PMID 10970790

Genes: ACOT7, ACOT2, PPT1, BAAT, ACOT4, ACOT1, ACOT6, PPT2, EGFL8, FASN, MCAT, OLAH, SCD, FADS2, FADS1, ELOVL5, ELOVL4, ELOVL6, ELOVL2, OXSM, LOXL2, ELOVL1